SRR9275182.asm1 (Gibbons-Lab/2021_microbiome_course_data): Tryptophan metabolism
Organism: an organism or community that the file does not name
3 reactions and 5 genes.
The model file names no subsystems; reactions are grouped by the subsystem or pathway that their identifiers have in BiGG, VMH, KEGG or MetaCyc, so a group may be only a fragment of its pathway.

1. Aldehyde dehydrogenase (indole-3-acetaldehyde, NAD), EC 1.2.1.3
   H2O + Indole 3 acetaldehyde + NAD+ -> 2 H+ + Indole 3 acetate + NADH  (cytosol)
   Genes: k141_62_95
   Rhea 30867, 30868; KEGG R02678; MetaNetX MNXR95744

2. ODH2E
   2 Oxoadipate + CoA + NAD+ -> CO2 + Glutaryl-CoA mitochondria + NADH  (cytosol)

3. Tryptophan transaminase, EC 2.6.1.27
   2-Oxoglutarate + L-Tryptophan <-> L-Glutamate + Indolepyruvate  (cytosol)
   Genes: k141_26_119 or k141_46_28 or k141_48_34 or k141_62_76
   Rhea 14093, 14094; KEGG R00684; MetaNetX MNXR104947